UDP-alpha-D-glucose biosynthesis I in an organism or community that the file does not name
Subsystem of GCA_900106755.1 (dienerlab/2026_strain_course), a genome-scale metabolic model of an organism or community that the file does not name. It holds 5 reactions and 1 gene.

1. alpha-D-Glucose 1-phosphate 1,6-phosphomutase (rxn00704_c0), EC 5.4.2.2
   Glucose-1-phosphate ⇌ D-glucose-6-phosphate  (cytosol)
   Genes: FNNN01000015_1_60
   KEGG R08639; MetaNetX MNXR102548

2. D-Ribose 1,5-phosphomutase (rxn00778_c0), EC 5.4.2.2
   Ribose 1-phosphate ⇌ ribose-5-phosphate  (cytosol)
   Genes: FNNN01000015_1_60
   MetaNetX MNXR106810

3. alpha-D-Hexose 1-phosphate 1,6-phosphomutase (rxn02379_c0), EC 5.4.2.2
   alpha-D-Hexose 1-phosphate ⇌ alpha-D-Hexose 6-phosphate  (cytosol)
   Genes: FNNN01000015_1_60
   KEGG R03319; MetaNetX MNXR108091

4. alpha-D-glucose 1,6-phosphomutase (rxn12204_c0), EC 5.4.2.2
   Glucose-1-phosphate ⇌ beta-D-Glucose 6-phosphate  (cytosol)
   Genes: FNNN01000015_1_60

5. D-Ribose 1,5-phosphomutase (rxn15115_c0), EC 5.4.2.2
   Ribose 1-phosphate ⇌ alpha-D-Ribose 5-phosphate  (cytosol)
   Genes: FNNN01000015_1_60